Path2Models BMID000000140367: Glycosphingolipid biosynthesis - ganglio series
Organism: Cellulomonas fimi (strain ATCC 484 / DSM 20113 / JCM 1341 / NBRC 15513 / NCIMB 8980 / NCTC 7547)
2 reactions and 1 gene.
The model assigns no subsystems; reactions are grouped by the KEGG pathway of their KEGG reaction, so a group may be only a fragment of its pathway. Arrows are two-way because the pipeline did not curate directions.

1. (N-Acetylneuraminyl)-galactosylglucosylceramide N-acetylgalactosaminyltransferase (MNXR56880_i), EC 2.4.1.165, 2.4.1.92
   H(+) + UDP + beta-D-GalNAc-(1->4)-[alpha-Neu5Ac-(2->3)]-beta-D-Gal-(1->4)-beta-D-Glc-(1<->1')-Cer ⇌ UDP-N-acetyl-alpha-D-galactosamine + alpha-N-acetylneuraminyl-(2->3)-alpha-D-galactosyl-(1->4)-beta-D-glucosyl-(1<->1)-ceramide  (intracellular)
   Genes: Celf_3081

2. N-Acetyl-D-galactosaminyl-(N-acetylneuraminyl)-D-galactosyl-D- glucosylceramide N-acetylhexosaminohydrolase (MNXR59672_i), EC 3.2.1.52
   H2O + beta-D-GalNAc-(1->4)-[alpha-Neu5Ac-(2->3)]-beta-D-Gal-(1->4)-beta-D-Glc-(1<->1')-Cer ⇌ N-acetyl-D-galactosamine + alpha-N-acetylneuraminyl-(2->3)-alpha-D-galactosyl-(1->4)-beta-D-glucosyl-(1<->1)-ceramide  (intracellular)
   Genes: Celf_3081